new_model_v2 (LewisLabUCSD/celegans_reconciliation): NAD Metabolism
Organism: an organism or community that the file does not name
23 reactions and 36 genes.

- Phosphate + NAD+ → H2O + NADP+ in the cytosol. NADPPHOSPHAT_RXN_c (EC 3.1.3.-), no gene assigned.
- N-Ribosylnicotinamide + Phosphate → alpha-D-Ribose 1-phosphate + H+ + Nicotinamide in the nucleus. purine-nucleoside phosphorylase (EC 2.4.2.1), encoded by K02D7.1. proteins: K02D7.1
- S-Adenosyl-L-methionine + Nicotinamide → 1-Methylnicotinamide + S-Adenosyl-L-homocysteine in the nucleus. nicotinamide N-methyltransferase (EC 2.1.1.1), encoded by B0303.2. proteins: B0303.2
- 2-Amino-3-carboxymuconate semialdehyde → H2O + Quinolinate in the cytosol. Quinolinate Synthase, no gene assigned. Spontaneous reaction
- Phosphate + NAD+ → H2O + NADP+ in the mitochondrion. NADP phosphatase (EC 3.1.3.2), encoded by (C08B6.14) or (H25K10.1) or (Y105C5B.15). proteins: C08B6.14, H25K10.1, Y105C5B.15
- Phosphate + NAD+ → H2O + NADP+ in the cytosol. NADP phosphatase (EC 3.1.3.2), encoded by (T21B6.2) or (F13D11.1) or (ZK563.6) or (F18E2.1) or (R13H4.3) or (F52E1.8) or (H25K10.1) or (Y105C5B.3) or (Y73B6BL.25) or (Y73B6BL.24) or (Y94H6A.7) or (B0361.7) or (Y71H2AM.16) or (C05C10.4) or (C05C10.1) or (F26C11.1) or (F14E5.3) or (F14E5.6) or (F14E5.4) or (T16D1.2) or (EGAP2.3) or (C27A2.4) or (T13B5.3). proteins: T21B6.2, F13D11.1, ZK563.6, F18E2.1, R13H4.3, F52E1.8, H25K10.1, Y105C5B.3, Y73B6BL.25, Y73B6BL.24, Y94H6A.7, B0361.7, Y71H2AM.16, C05C10.4, C05C10.1, F26C11.1, F14E5.3, F14E5.6, F14E5.4, T16D1.2, EGAP2.3, C27A2.4, T13B5.3
- NADPH + NAD+ → NADH + NADP+ in the mitochondrion. NAD(P)(+) transhydrogenase (AB-specific) (EC 1.6.1.2), encoded by C15H9.1. proteins: C15H9.1
- NADPH + NAD+ → NADH + NADP+ in the cytosol. NAD(P)(+) transhydrogenase (AB-specific) (EC 1.6.1.2), encoded by C15H9.1. proteins: C15H9.1
- ATP + NAD+ → 2 H+ + ADP + NADP+ in the cytosol. NAD(+) kinase (EC 2.7.1.23), encoded by Y77E11A.2. proteins: Y77E11A.2
- NMN + H2O → N-Ribosylnicotinamide + Phosphate in the cytosol. RXN_5841_c (EC 3.1.3.5), encoded by Y10G11A.1. proteins: Y10G11A.1
- N-Ribosylnicotinamide + Phosphate → alpha-D-Ribose 1-phosphate + H+ + Nicotinamide in the cytosol. purine-nucleoside phosphorylase (EC 2.4.2.1), encoded by K02D7.1. proteins: K02D7.1
- H2O + Nicotinamide ⇌ ammonia + H+ + Nicotinate in the cytosol. Nicotinamidase (EC 3.5.1.19), encoded by Y38C1AA.3. proteins: MONOMER909-2473
- Nicotinate D-ribonucleotide + Diphosphate ⇌ 5-Phospho-alpha-D-ribose 1-diphosphate + H+ + Nicotinate in the cytosol. Nicotinate phosphoribosyltransferase (EC 2.4.2.11), encoded by Y54G2A.17. proteins: MONOMER909-2383
- S-Adenosyl-L-methionine + Nicotinamide → 1-Methylnicotinamide + S-Adenosyl-L-homocysteine in the cytosol. nicotinamide N-methyltransferase (EC 2.1.1.1), encoded by B0303.2. proteins: B0303.2
- Nicotinate D-ribonucleotide + ATP → Deamino-NAD+ + Diphosphate in the cytosol. Nicotinate-nucleotide adenylyltransferase (EC 2.7.7.18), encoded by W06B3.1. proteins: W06B3.1
- ammonia + Deamino-NAD+ + ATP → Diphosphate + H+ + AMP + NAD+ in the cytosol. NAD(+) synthetase (EC 6.3.1.5), encoded by C24F3.4. proteins: C24F3.4
- H2O + Deamino-NAD+ + L-glutamine + ATP → Diphosphate + 2 H+ + L-glutamate + AMP + NAD+ in the cytosol. NAD(+) synthetase (glutamine-hydrolysing) (EC 6.3.5.1), encoded by C24F3.4. proteins: C24F3.4
- ATP + Nicotinate D-ribonucleotide → Diphosphate + Deamino-NAD+ in the nucleus. Nicotinate-nucleotide adenylyltransferase (EC 2.7.7.18), encoded by (W06B3.1) or (F26H9.4). proteins: W06B3.1, F26H9.4
- Nicotinate D-ribonucleotide + ATP → Deamino-NAD+ + Diphosphate in the mitochondrion. Nicotinate-nucleotide adenylyltransferase (EC 2.7.7.18), encoded by F26H9.4. proteins: F26H9.4
- ammonia + Deamino-NAD+ + ATP → Diphosphate + H+ + AMP + NAD+ in the mitochondrion. NAD(+) synthetase (EC 6.3.1.5), encoded by C24F3.4. proteins: C24F3.4
- H2O + Deamino-NAD+ + L-glutamine + ATP → Diphosphate + 2 H+ + L-glutamate + AMP + NAD+ in the mitochondrion. NAD(+) synthetase (glutamine-hydrolysing) (EC 6.3.5.1), encoded by C24F3.4. proteins: C24F3.4
- H2O + NAD+ → NMN + 2 H+ + AMP in the nucleus. NAD+ pyrophosphatase (EC 3.6.1.22), encoded by F13H10.2. proteins: MONOMER909-1973
- Nicotinate D-ribonucleotide + Diphosphate ⇌ 5-Phospho-alpha-D-ribose 1-diphosphate + H+ + Nicotinate in the mitochondrion. Nicotinate phosphoribosyltransferase (EC 2.4.2.11), encoded by Y54G2A.17. proteins: MONOMER909-2383

Genes: K02D7.1, C08B6.14, H25K10.1, Y105C5B.15, T21B6.2, F13D11.1, ZK563.6, F18E2.1, R13H4.3, F52E1.8, Y105C5B.3, Y73B6BL.25, Y73B6BL.24, Y94H6A.7, B0361.7, Y71H2AM.16, C05C10.4, C05C10.1, F26C11.1, F14E5.3, F14E5.6, F14E5.4, T16D1.2, EGAP2.3, C27A2.4, T13B5.3, C15H9.1, Y77E11A.2, Y10G11A.1, C24F3.4, W06B3.1, F26H9.4, Y38C1AA.3, F13H10.2, Y54G2A.17, B0303.2